output (mishakula-group/BioEMMA_article): putrescine degradation V
Organism: an organism or community that the file does not name
3 reactions and 9 genes.

- 2 H+ + NADH + beta-Alanine ⇌ H2O + NAD + 3-Aminopropanal in the cytosol. 3-aminopropanal:NAD+ oxidoreductase (EC 1.2.1.19), encoded by BJKHBEAE_00715 or BJKHBEAE_01515 or BJKHBEAE_02900 or BJKHBEAE_02964 or BJKHBEAE_03328 or BJKHBEAE_03393 or BJKHBEAE_03969 or BJKHBEAE_04001 or BJKHBEAE_04169.
- H2O + NAD + 4-Aminobutanal → 2 H+ + NADH + GABA in the cytosol. 4-aminobutanal:NAD+ 1-oxidoreductase (EC 1.2.1.19), encoded by BJKHBEAE_00715 or BJKHBEAE_01515 or BJKHBEAE_02900 or BJKHBEAE_02964 or BJKHBEAE_03328 or BJKHBEAE_03393 or BJKHBEAE_03969 or BJKHBEAE_04001 or BJKHBEAE_04169.
- 2 H2O + NAD + 1-Pyrroline → 2 H+ + NADH + GABA in the cytosol. 1-pyrroline dehydrogenase (EC 1.2.1.19), encoded by BJKHBEAE_00715 or BJKHBEAE_02900 or BJKHBEAE_02964 or BJKHBEAE_03328 or BJKHBEAE_03393 or BJKHBEAE_03969 or BJKHBEAE_04001 or BJKHBEAE_04169.

Genes: BJKHBEAE_00715, BJKHBEAE_01515, BJKHBEAE_02900, BJKHBEAE_02964, BJKHBEAE_03328, BJKHBEAE_03393, BJKHBEAE_03969, BJKHBEAE_04001, BJKHBEAE_04169